De Novo Triacylglycerol Biosynthesis TG(21:0/a-13:0/i-14:0) (SMP0035537, PW036439)

Organism: Homo sapiens
Category: Metabolic

Reactions:
1. NADH + Dihydroxyacetone phosphate + Hydrogen Ion => NAD + Glycerol 3-phosphate; catalyst: Glycerol-3-phosphate dehydrogenase [NAD(+)], cytoplasmic (GPD1)
2. Heneicosanoyl-CoA + Glycerol 3-phosphate => Coenzyme A + LPA(21:0/0:0); catalyst: Glycerol-3-phosphate acyltransferase 1, mitochondrial (GPAM)
3. Anteisotridecanoyl-CoA + LPA(21:0/0:0) => Coenzyme A + PA(21:0/a-13:0); catalyst: 1-acyl-sn-glycerol-3-phosphate acyltransferase alpha (AGPAT1)
4. Water + PA(21:0/a-13:0) => DG(21:0/a-13:0/0:0) + Phosphate; catalyst: Phosphatidate phosphatase LPIN1 (LPIN1)
5. DG(21:0/a-13:0/0:0) + Isotetradecanoyl-CoA => Coenzyme A + TG(21:0/a-13:0/i-14:0); catalyst: Diacylglycerol O-acyltransferase 1 (DGAT1)

Linked pathways:
Glycolysis via Dihydroxyacetone phosphate

Proteins:
Glycerol-3-phosphate acyltransferase 1, mitochondrial (GPAM, Q9HCL2); Glycerol-3-phosphate dehydrogenase [NAD(+)], cytoplasmic (GPD1, P21695); 1-acyl-sn-glycerol-3-phosphate acyltransferase alpha (AGPAT1, Q99943); Diacylglycerol O-acyltransferase 1 (DGAT1, O75907); Phosphatidate phosphatase LPIN1 (LPIN1, Q14693)

Metabolites:
Anteisotridecanoyl-CoA; Coenzyme A; DG(21:0/a-13:0/0:0); Dihydroxyacetone phosphate; Glycerol 3-phosphate; Heneicosanoyl-CoA; Hydrogen Ion; Isotetradecanoyl-CoA; LPA(21:0/0:0); NAD; NADH; PA(21:0/a-13:0); Phosphate; TG(21:0/a-13:0/i-14:0); Water

Summary:
A triglyceride (TG, triacylglycerol, TAG, or triacylglyceride) is an ester derived from glycerol and three fatty acids. Triglycerides are the main constituents of body fat in humans and other animals, as well as vegetable fat. They are also present in the blood to enable the bidirectional transference of adipose fat and blood glucose from the liver, and are a major component of human skin oils. (Wikipedia) De novo biosynthesis of triglycerides is also known as the phosphatidic acid pathway, and it is mainly associated with the liver and adipose tissue. All membrane-localized enzymes are coloured dark green in the image. First, dihydroxyacetone phosphate (or glycerone phosphate) from glycolysis is used by the cytosolic enzyme glycerol-3-phosphate dehydrogenase [NAD(+)] to synthesize sn-glycerol 3-phosphate. Second, the mitochondrial outer membrane enzyme glycerol-3-phosphate acyltransferase esterifies an acyl-group to the sn-1 position of sn-glycerol 3-phosphate to form 1-acyl-sn-glycerol 3-phosphate (lysophosphatidic acid or LPA). The next three steps are localized to the endoplasmic reticulum membrane. The enzyme 1-acyl-sn-glycerol-3-phosphate acyltransferase converts LPA into phosphatidic acid (1,2-diacyl-sn-glycerol 3-phosphate) by esterifying an acyl-group to the sn-2 position of the glycerol backbone. Next, magnesium-dependent phosphatidate phosphatase catalyzes the conversion of phosphatidic acid into diacylglycerol. Last, the enzyme diacylglycerol O-acyltransferase synthesizes triacylglycerol from diacylglycerol and a fatty acyl-CoA.

References:
PMID 18238778, PMID 21873652, PMID 16214399, PMID 8944226, PMID 24549054, PMID 7772607, PMID 14702039, PMID 17974005